EMBL GEMs Clostridium pasteurianum DSM 525 ATCC 6013: Membrane Lipid Metabolism
Organism: Clostridium pasteurianum DSM 525 ATCC 6013
39 reactions and 14 genes.
The model file names no subsystems; reactions are grouped by the subsystem or pathway that their identifiers have in BiGG, VMH, KEGG or MetaCyc, so a group may be only a fragment of its pathway.

1. 3-cis-2-trans-enoyl-CoA isomerase (CTECOAI6), EC 5.3.3.8
   Tetradecenoyl-CoA (n-C14:1CoA) <-> Trans-Tetradec-2-enoyl-CoA  (cytosol)
   Genes: AQ983_RS13445 [WP_003442809_1] or AQ983_RS05330 [WP_003444509_1]

2. 3-hydroxyacyl-CoA dehydratase (3-hydroxytetradecanoyl-CoA) (ECOAH6), EC 4.2.1.74
   (S)-3-Hydroxytetradecanoyl-CoA <-> H2O + Trans-Tetradec-2-enoyl-CoA  (cytosol)
   Genes: AQ983_RS13955 [WP_003443106_1] or AQ983_RS05330 [WP_003444509_1]

3. 3-cis-2-trans-enoyl-CoA isomerase (CTECOAI7), EC 5.3.3.8
   Hexadecenoyl-CoA (n-C16:1CoA) <-> Trans-Hexadec-2-enoyl-CoA  (cytosol)
   Genes: AQ983_RS13445 [WP_003442809_1] or AQ983_RS05330 [WP_003444509_1]

4. 3-hydroxyacyl-CoA dehydratase (3-hydroxyhexadecanoyl-CoA) (ECOAH7), EC 4.2.1.74
   (S)-3-Hydroxyhexadecanoyl-CoA <-> H2O + Trans-Hexadec-2-enoyl-CoA  (cytosol)
   Genes: AQ983_RS13955 [WP_003443106_1] or AQ983_RS05330 [WP_003444509_1]

5. 3-cis-2-trans-enoyl-CoA isomerase (CTECOAI8), EC 5.3.3.8
   Octadecenoyl-CoA (n-C18:1CoA) <-> Trans-Octadec-2-enoyl-CoA  (cytosol)
   Genes: AQ983_RS13445 [WP_003442809_1] or AQ983_RS05330 [WP_003444509_1]

6. 3-hydroxyacyl-CoA dehydratase (3-hydroxyoctadecanoyl-CoA) (ECOAH8), EC 4.2.1.134
   (S)-3-Hydroxyoctadecanoyl-CoA <-> H2O + Trans-Octadec-2-enoyl-CoA  (cytosol)
   Genes: AQ983_RS05330 [WP_003444509_1]

7. Acetyl-CoA C-acetyltransferase (ACACT1r), EC 2.3.1.9
   2 Acetyl-CoA <-> Acetoacetyl-CoA + CoA  (cytosol)
   Genes: AQ983_RS17405 [WP_003445750_1]

8. 3-hydroxyacyl-CoA dehydrogenase (acetoacetyl-CoA) (HACD1), EC 1.1.1.35
   Acetoacetyl-CoA + H+ + NADH <-> (S)-3-Hydroxybutanoyl-CoA + NAD+  (cytosol)
   Genes: AQ983_RS13935 [WP_003443095_1] or AQ983_RS08770 [WP_003443969_1]

9. 3-hydroxyacyl-CoA dehydratase (3-hydroxybutanoyl-CoA) (ECOAH1), EC 4.2.1.55
   (S)-3-Hydroxybutanoyl-CoA <-> Crotonoyl-CoA + H2O  (cytosol)
   Genes: AQ983_RS13955 [WP_003443106_1] or AQ983_RS05330 [WP_003444509_1]

10. 3-hydroxyacyl-CoA dehydrogenase (acetoacetyl-CoA) (HACD1i), EC 1.1.1.35
   (S)-3-Hydroxybutanoyl-CoA + NAD+ -> Acetoacetyl-CoA + H+ + NADH  (cytosol)
   Genes: AQ983_RS13445 [WP_003442809_1]

11. Acetyl-CoA C-acyltransferase (butanoyl-CoA) (r) (ACACT2r), EC 2.3.1.9
   Acetyl-CoA + Butanoyl-CoA <-> 3-Oxohexanoyl-CoA + CoA  (cytosol)
   Genes: AQ983_RS17405 [WP_003445750_1]

12. 3-hydroxyacyl-CoA dehydrogenase (3-oxohexanoyl-CoA) (HACD2), EC 1.1.1.35
   3-Oxohexanoyl-CoA + H+ + NADH <-> (S)-3-Hydroxyhexanoyl-CoA + NAD+  (cytosol)
   Genes: AQ983_RS13935 [WP_003443095_1] or AQ983_RS08770 [WP_003443969_1]

13. 3-hydroxyacyl-CoA dehydratase (3-hydroxyhexanoyl-CoA) (ECOAH2), EC 4.2.1.74
   (S)-3-Hydroxyhexanoyl-CoA <-> H2O + Trans-Hex-2-enoyl-CoA  (cytosol)
   Genes: AQ983_RS13955 [WP_003443106_1] or AQ983_RS05330 [WP_003444509_1]

14. 3-hydroxyacyl-CoA dehydrogenase (3-oxohexanoyl-CoA) (HACD2i), EC 1.1.1.35
   (S)-3-Hydroxyhexanoyl-CoA + NAD+ -> 3-Oxohexanoyl-CoA + H+ + NADH  (cytosol)
   Genes: AQ983_RS13445 [WP_003442809_1]

15. Acetyl-CoA C-acyltransferase (hexanoyl-CoA) (r) (ACACT3r), EC 2.3.1.9
   Acetyl-CoA + Hexanoyl-CoA (n-C6:0CoA) <-> 3-Oxooctanoyl-CoA + CoA  (cytosol)
   Genes: AQ983_RS17405 [WP_003445750_1]

16. 3-hydroxyacyl-CoA dehydrogenase (3-oxooctanoyl-CoA) (HACD3), EC 1.1.1.35
   3-Oxooctanoyl-CoA + H+ + NADH <-> (S)-3-Hydroxyoctanoyl-CoA + NAD+  (cytosol)
   Genes: AQ983_RS13935 [WP_003443095_1] or AQ983_RS08770 [WP_003443969_1]

17. 3-hydroxyacyl-CoA dehydrogenase (3-oxooctanoyl-CoA) (HACD3i), EC 1.1.1.35
   (S)-3-Hydroxyoctanoyl-CoA + NAD+ -> 3-Oxooctanoyl-CoA + H+ + NADH  (cytosol)
   Genes: AQ983_RS13445 [WP_003442809_1]

18. Acetyl-CoA C-acyltransferase (octanoyl-CoA) (r) (ACACT4r), EC 2.3.1.9
   Acetyl-CoA + Octanoyl-CoA (n-C8:0CoA) <-> 3-Oxodecanoyl-CoA + CoA  (cytosol)
   Genes: AQ983_RS17405 [WP_003445750_1]

19. 3-hydroxyacyl-CoA dehydrogenase (3-oxodecanoyl-CoA) (HACD4), EC 1.1.1.35
   3-Oxodecanoyl-CoA + H+ + NADH <-> (S)-3-Hydroxydecanoyl-CoA + NAD+  (cytosol)
   Genes: AQ983_RS13935 [WP_003443095_1] or AQ983_RS08770 [WP_003443969_1]

20. 3-hydroxyacyl-CoA dehydratase (3-hydroxydecanoyl-CoA) (ECOAH4), EC 4.2.1.74
   (S)-3-Hydroxydecanoyl-CoA <-> Trans-Dec-2-enoyl-CoA + H2O  (cytosol)
   Genes: AQ983_RS13955 [WP_003443106_1] or AQ983_RS05330 [WP_003444509_1]

21. Acyl-CoA dehydrogenase (decanoyl-CoA) (ACOAD4f), EC 1.3.99.3
   Decanoyl-CoA (n-C10:0CoA) + FAD <-> Trans-Dec-2-enoyl-CoA + FADH2  (cytosol)

22. 3-hydroxyacyl-CoA dehydrogenase (3-oxodecanoyl-CoA) (HACD4i), EC 1.1.1.35
   (S)-3-Hydroxydecanoyl-CoA + NAD+ -> 3-Oxodecanoyl-CoA + H+ + NADH  (cytosol)
   Genes: AQ983_RS13445 [WP_003442809_1]

23. Acetyl-CoA C-acyltransferase (decanoyl-CoA) (r) (ACACT5r), EC 2.3.1.9
   3-Oxododecanoyl-CoA + CoA -> Acetyl-CoA + Decanoyl-CoA (n-C10:0CoA)  (cytosol)
   Genes: AQ983_RS17405 [WP_003445750_1]

24. Acetyl-CoA C-acyltransferase (dodecanoyl-CoA) (r) (ACACT6r), EC 2.3.1.9
   Acetyl-CoA + Dodecanoyl-CoA (n-C12:0CoA) <-> 3-Oxotetradecanoyl-CoA + CoA  (cytosol)
   Genes: AQ983_RS17405 [WP_003445750_1]

25. 3-hydroxyacyl-CoA dehydrogenase (3-oxotetradecanoyl-CoA) (HACD6), EC 1.1.1.35
   3-Oxotetradecanoyl-CoA + H+ + NADH <-> (S)-3-Hydroxytetradecanoyl-CoA + NAD+  (cytosol)
   Genes: AQ983_RS13935 [WP_003443095_1] or AQ983_RS08770 [WP_003443969_1]

26. 3-hydroxyacyl-CoA dehydrogenase (3-oxotetradecanoyl-CoA) (HACD6i), EC 1.1.1.35
   (S)-3-Hydroxytetradecanoyl-CoA + NAD+ -> 3-Oxotetradecanoyl-CoA + H+ + NADH  (cytosol)
   Genes: AQ983_RS13445 [WP_003442809_1]

27. Acetyl-CoA C-acyltransferase (tetradecanoyl-CoA) (r) (ACACT7r), EC 2.3.1.9
   Acetyl-CoA + Tetradecanoyl-CoA (n-C14:0CoA) <-> 3-Oxohexadecanoyl-CoA + CoA  (cytosol)
   Genes: AQ983_RS17405 [WP_003445750_1]

28. 3-hydroxyacyl-CoA dehydrogenase (3-oxohexadecanoyl-CoA) (HACD7), EC 1.1.1.35
   3-Oxohexadecanoyl-CoA + H+ + NADH <-> (S)-3-Hydroxyhexadecanoyl-CoA + NAD+  (cytosol)
   Genes: AQ983_RS13935 [WP_003443095_1] or AQ983_RS08770 [WP_003443969_1]

29. 3-hydroxyacyl-CoA dehydrogenase (3-oxohexadecanoyl-CoA) (HACD7i), EC 1.1.1.35
   (S)-3-Hydroxyhexadecanoyl-CoA + NAD+ -> 3-Oxohexadecanoyl-CoA + H+ + NADH  (cytosol)
   Genes: AQ983_RS13445 [WP_003442809_1]

30. Acetyl-CoA acyltransferase (hexadecanoyl-CoA), (r) (ACACT8r)
   3-Oxooctadecanoyl-CoA + CoA <-> Acetyl-CoA + Palmitoyl-CoA (n-C16:0CoA)  (cytosol)
   Genes: AQ983_RS17405 [WP_003445750_1]

31. Acetyl-CoA carboxylase (ACCOAC), EC 6.4.1.2
   Acetyl-CoA + ATP + Bicarbonate -> ADP + H+ + Malonyl-CoA + Phosphate  (cytosol)
   Genes: accB [WP_003445080_1] and AQ983_RS19290 [WP_003445082_1] and accD [WP_003445083_1] and AQ983_RS19280 [WP_003445084_1]

32. Malonyl-CoA-ACP transacylase (MCOATA), EC 2.3.1.86
   Acyl carrier protein + Malonyl-CoA <-> CoA + Malonyl-[acyl-carrier protein]  (cytosol)
   Genes: acpP [WP_003442139_1] and fabD [WP_003445076_1]

33. Beta-ketoacyl-ACP synthase (KAS14), EC 2.3.1.86
   Acetyl-ACP + H+ + Malonyl-[acyl-carrier protein] -> Acyl carrier protein + Acetoacetyl-ACP + CO2  (cytosol)
   Genes: fabF [WP_003445079_1]

34. Acetyl-CoA ACP transacylase (ACOATA), EC 2.3.1.86
   Acyl carrier protein + Acetyl-CoA <-> Acetyl-ACP + CoA  (cytosol)
   Genes: acpP [WP_003442139_1] and AQ983_RS19325 [WP_003445072_1]

35. Beta-ketoacyl-ACP synthase (2) (KAS15), EC 2.3.1.180
   Acetyl-CoA + H+ + Malonyl-[acyl-carrier protein] -> Acetoacetyl-ACP + CO2 + CoA  (cytosol)
   Genes: AQ983_RS19325 [WP_003445072_1]

36. 3-hydroxyacyl-CoA dehydrogenase (3-oxododecanoyl-CoA) (HACD5), EC 1.1.1.35
   3-Oxododecanoyl-CoA + H+ + NADH <-> (S)-3-Hydroxydodecanoyl-CoA + NAD+  (cytosol)
   Genes: AQ983_RS13935 [WP_003443095_1] or AQ983_RS08770 [WP_003443969_1]

37. 3-hydroxyacyl-CoA dehydrogenase (3-oxododecanoyl-CoA) (HACD5i), EC 1.1.1.35
   (S)-3-Hydroxydodecanoyl-CoA + NAD+ -> 3-Oxododecanoyl-CoA + H+ + NADH  (cytosol)
   Genes: AQ983_RS13445 [WP_003442809_1]

38. 3-hydroxyacyl-CoA dehydrogenase (3-oxooctadecanoyl-CoA), peroxisomal (HACD8), EC 1.1.1.35
   3-Oxooctadecanoyl-CoA + H+ + NADH <-> (S)-3-Hydroxyoctadecanoyl-CoA + NAD+  (cytosol)
   Genes: AQ983_RS13935 [WP_003443095_1] or AQ983_RS08770 [WP_003443969_1]

39. 3-hydroxyacyl-CoA dehydrogenase (3-oxooctadecanoyl-CoA) (HACD8i), EC 1.1.1.35
   (S)-3-Hydroxyoctadecanoyl-CoA + NAD+ -> 3-Oxooctadecanoyl-CoA + H+ + NADH  (cytosol)
   Genes: AQ983_RS13445 [WP_003442809_1]